# Biosynthesis of amino acids - Rhodococcus qingshengii
KEGG pathway rqi01230
Organism: Rhodococcus qingshengii (Prokaryotes > Bacteria > Actinomycetota > Rhodococcus)
Derived from the reference map by orthology, which does not show that the pathway is active here.
Class: Pathway map

This map presents a modular architecture of the biosynthesis pathways of twenty amino acids, which may be viewed as consisting of the core part and its extensions. The core part is the KEGG module for conversion of three-carbon compounds from glyceraldehyde-3P to pyruvate, together with the pathways around serine and glycine. This KEGG module is the most conserved one in the KEGG MODULE database and is found in almost all the completely sequenced genomes. The extensions are the pathways containing the reaction modules RM001, RM033, RM032, and RM002 for biosynthesis of branched-chain amino acids (left) and basic amino acids (bottom), and the pathways for biosynthesis of histidine and aromatic amino acids (top right). It is interesting to note that the so-called essential amino acids that cannot be synthesized in human and other organisms generally appear in these extensions. Furthermore, the bottom extension of basic amino acids appears to be most divergent containing multiple pathways for lysine biosynthesis and multiple gene sets for arginine biosynthesis.

Valine/isoleucine biosynthesis, pyruvate => valine / 2-oxobutanoate => isoleucine (module M00019, complete in this genome)
Step 1: Pyruvate => (S)-2-Acetolactate. (S)-2-Acetolactate + CO2 <=> 2 Pyruvate (R00226, EC 2.2.1.6). Catalysed by acetolactate synthase I/II/III large subunit: C1M55_12505, C1M55_26310; acetolactate synthase I/III small subunit: C1M55_12510.
Step 2: (S)-2-Acetolactate <=> 3-Hydroxy-3-methyl-2-oxobutanoic acid (R05071, EC 1.1.1.86). Catalysed by ketol-acid reductoisomerase: C1M55_12515.
Step 3: 3-Hydroxy-3-methyl-2-oxobutanoic acid => (R)-2,3-Dihydroxy-3-methylbutanoate. (R)-2,3-Dihydroxy-3-methylbutanoate + NADP+ <=> 3-Hydroxy-3-methyl-2-oxobutanoic acid + NADPH + H+ (R04440, EC 1.1.1.86). Catalysed by ketol-acid reductoisomerase: C1M55_12515.
Alternative to steps 2-3: (S)-2-Acetolactate => (R)-2,3-Dihydroxy-3-methylbutanoate. (R)-2,3-Dihydroxy-3-methylbutanoate + NADP+ <=> (S)-2-Acetolactate + NADPH + H+ (R04439, EC 1.1.1.86). Catalysed by ketol-acid reductoisomerase: C1M55_12515.
Step 4: (R)-2,3-Dihydroxy-3-methylbutanoate => 3-Methyl-2-oxobutanoic acid. (R)-2,3-Dihydroxy-3-methylbutanoate <=> 3-Methyl-2-oxobutanoic acid + H2O (R04441, EC 4.2.1.9). Catalysed by dihydroxy-acid dehydratase: C1M55_12495, ilvD (C1M55_25540).
Step 5: 3-Methyl-2-oxobutanoic acid <=> L-Valine. L-Valine + 2-Oxoglutarate <=> 3-Methyl-2-oxobutanoic acid + L-Glutamate (R01214, EC 2.6.1.42). Catalysed by branched-chain amino acid aminotransferase: C1M55_17790.
Step 6: New starting compound: 2-Oxobutanoate => (S)-2-Aceto-2-hydroxybutanoate. Pyruvate + 2-Oxobutanoate <=> (S)-2-Aceto-2-hydroxybutanoate + CO2 (R08648, EC 2.2.1.6). Catalysed by acetolactate synthase I/II/III large subunit: C1M55_12505, C1M55_26310; acetolactate synthase I/III small subunit: C1M55_12510.
Step 7: (S)-2-Aceto-2-hydroxybutanoate <=> (R)-3-Hydroxy-3-methyl-2-oxopentanoate (R05069, EC 1.1.1.86). Catalysed by ketol-acid reductoisomerase: C1M55_12515.
Step 8: (R)-3-Hydroxy-3-methyl-2-oxopentanoate => (R)-2,3-Dihydroxy-3-methylpentanoate. (R)-2,3-Dihydroxy-3-methylpentanoate + NADP+ <=> (R)-3-Hydroxy-3-methyl-2-oxopentanoate + NADPH + H+ (R05068, EC 1.1.1.86). Catalysed by ketol-acid reductoisomerase: C1M55_12515.
Step 9: (R)-2,3-Dihydroxy-3-methylpentanoate => (S)-3-Methyl-2-oxopentanoic acid. (R)-2,3-Dihydroxy-3-methylpentanoate <=> (S)-3-Methyl-2-oxopentanoic acid + H2O (R05070, EC 4.2.1.9). Catalysed by dihydroxy-acid dehydratase: C1M55_12495, ilvD.
Step 10: (S)-3-Methyl-2-oxopentanoic acid <=> L-Isoleucine. L-Isoleucine + 2-Oxoglutarate <=> (S)-3-Methyl-2-oxopentanoic acid + L-Glutamate (R02199, EC 2.6.1.42). Catalysed by branched-chain amino acid aminotransferase: C1M55_17790.

Lysine biosynthesis, succinyl-DAP pathway, aspartate => lysine (module M00016, complete in this genome)
Step 1: L-Aspartate => 4-Phospho-L-aspartate. ATP + L-Aspartate <=> ADP + 4-Phospho-L-aspartate (R00480, EC 2.7.2.4). Catalysed by aspartate kinase: C1M55_02325.
Step 2: 4-Phospho-L-aspartate => L-Aspartate 4-semialdehyde. L-Aspartate 4-semialdehyde + Orthophosphate + NADP+ <=> 4-Phospho-L-aspartate + NADPH + H+ (R02291, EC 1.2.1.11). Catalysed by aspartate-semialdehyde dehydrogenase: C1M55_02330.
Step 3: L-Aspartate 4-semialdehyde => (2S,4S)-4-Hydroxy-2,3,4,5-tetrahydrodipicolinate. L-Aspartate 4-semialdehyde + Pyruvate <=> (2S,4S)-4-Hydroxy-2,3,4,5-tetrahydrodipicolinate + H2O (R10147, EC 4.3.3.7). Catalysed by 4-hydroxy-tetrahydrodipicolinate synthase: C1M55_04705, dapA (C1M55_13800), C1M55_17120, C1M55_22415.
Step 4: (2S,4S)-4-Hydroxy-2,3,4,5-tetrahydrodipicolinate => 2,3,4,5-Tetrahydrodipicolinate. 2,3,4,5-Tetrahydrodipicolinate + NAD+ + H2O <=> (2S,4S)-4-Hydroxy-2,3,4,5-tetrahydrodipicolinate + NADH + H+ (R04198, EC 1.17.1.8). Catalysed by 4-hydroxy-tetrahydrodipicolinate reductase: C1M55_13590. Alternatively: 2,3,4,5-Tetrahydrodipicolinate + NADP+ + H2O <=> (2S,4S)-4-Hydroxy-2,3,4,5-tetrahydrodipicolinate + NADPH + H+ (R04199, EC 1.17.1.8). Catalysed by 4-hydroxy-tetrahydrodipicolinate reductase: C1M55_13590.
Step 5: 2,3,4,5-Tetrahydrodipicolinate => N-Succinyl-2-L-amino-6-oxoheptanedioate. Succinyl-CoA + 2,3,4,5-Tetrahydrodipicolinate + H2O <=> CoA + N-Succinyl-2-L-amino-6-oxoheptanedioate (R04365, EC 2.3.1.117). Catalysed by 2,3,4,5-tetrahydropyridine-2,6-dicarboxylate N-succinyltransferase: dapD (C1M55_20595).
Step 6: N-Succinyl-2-L-amino-6-oxoheptanedioate => N-Succinyl-LL-2,6-diaminoheptanedioate. N-Succinyl-LL-2,6-diaminoheptanedioate + 2-Oxoglutarate <=> N-Succinyl-2-L-amino-6-oxoheptanedioate + L-Glutamate (R04475, EC 2.6.1.17). Catalysed by acetylornithine/N-succinyldiaminopimelate aminotransferase: C1M55_16390; N-succinyldiaminopimelate aminotransferase: C1M55_23515.
Step 7: N-Succinyl-LL-2,6-diaminoheptanedioate => LL-2,6-Diaminoheptanedioate. N-Succinyl-LL-2,6-diaminoheptanedioate + H2O <=> Succinate + LL-2,6-Diaminoheptanedioate (R02734, EC 3.5.1.18). Catalysed by succinyl-diaminopimelate desuccinylase: C1M55_20590, C1M55_26615.
Step 8: LL-2,6-Diaminoheptanedioate <=> meso-2,6-Diaminoheptanedioate (R02735, EC 5.1.1.7). Catalysed by diaminopimelate epimerase: C1M55_13960.
Step 9: meso-2,6-Diaminoheptanedioate => L-Lysine. meso-2,6-Diaminoheptanedioate <=> L-Lysine + CO2 (R00451, EC 4.1.1.20). Catalysed by diaminopimelate decarboxylase: lysA (C1M55_19120), lysA (C1M55_19470).

Histidine biosynthesis, PRPP => histidine (module M00026, complete in this genome)
Step 1: 5-Phospho-alpha-D-ribose 1-diphosphate => 1-(5-Phospho-D-ribosyl)-ATP. 1-(5-Phospho-D-ribosyl)-ATP + Diphosphate <=> ATP + 5-Phospho-alpha-D-ribose 1-diphosphate (R01071, EC 2.4.2.17). Catalysed by ATP phosphoribosyltransferase: C1M55_15870.
Step 2: 1-(5-Phospho-D-ribosyl)-ATP => Phosphoribosyl-AMP. 1-(5-Phospho-D-ribosyl)-ATP + H2O <=> Phosphoribosyl-AMP + Diphosphate (R04035, EC 3.6.1.31). Catalysed by phosphoribosyl-ATP pyrophosphohydrolase: C1M55_15875.
Step 3: Phosphoribosyl-AMP => 5-(5-Phospho-D-ribosylaminoformimino)-1-(5-phosphoribosyl)-imidazole-4-carboxamide. Phosphoribosyl-AMP + H2O <=> 5-(5-Phospho-D-ribosylaminoformimino)-1-(5-phosphoribosyl)-imidazole-4-carboxamide (R04037, EC 3.5.4.19). Catalysed by phosphoribosyl-AMP cyclohydrolase: C1M55_16935.
Step 4: 5-(5-Phospho-D-ribosylaminoformimino)-1-(5-phosphoribosyl)-imidazole-4-carboxamide <=> N-(5'-Phospho-D-1'-ribulosylformimino)-5-amino-1-(5''-phospho-D-ribosyl)-4-imidazolecarboxamide (R04640, EC 5.3.1.16). Catalysed by phosphoribosyl isomerase A: C1M55_16965.
Step 5: N-(5'-Phospho-D-1'-ribulosylformimino)-5-amino-1-(5''-phospho-D-ribosyl)-4-imidazolecarboxamide => D-erythro-1-(Imidazol-4-yl)glycerol 3-phosphate. N-(5'-Phospho-D-1'-ribulosylformimino)-5-amino-1-(5''-phospho-D-ribosyl)-4-imidazolecarboxamide + L-Glutamine <=> D-erythro-1-(Imidazol-4-yl)glycerol 3-phosphate + 1-(5'-Phosphoribosyl)-5-amino-4-imidazolecarboxamide + L-Glutamate (R04558, EC 4.3.2.10). Catalysed by imidazole glycerol-phosphate synthase subunit HisF: C1M55_16955; imidazole glycerol-phosphate synthase subunit HisH: C1M55_16975.
Step 6: D-erythro-1-(Imidazol-4-yl)glycerol 3-phosphate => 3-(Imidazol-4-yl)-2-oxopropyl phosphate. D-erythro-1-(Imidazol-4-yl)glycerol 3-phosphate <=> 3-(Imidazol-4-yl)-2-oxopropyl phosphate + H2O (R03457, EC 4.2.1.19). Catalysed by imidazoleglycerol-phosphate dehydratase: C1M55_16985.
Step 7: 3-(Imidazol-4-yl)-2-oxopropyl phosphate => L-Histidinol phosphate. L-Histidinol phosphate + 2-Oxoglutarate <=> 3-(Imidazol-4-yl)-2-oxopropyl phosphate + L-Glutamate (R03243, EC 2.6.1.9). Catalysed by histidinol-phosphate aminotransferase: hisC (C1M55_01565), C1M55_16990, C1M55_18030, C1M55_25905.
Step 8: L-Histidinol phosphate => L-Histidinol. L-Histidinol phosphate + H2O <=> L-Histidinol + Orthophosphate (R03013, EC 3.1.3.15). Catalysed by histidinol-phosphatase: hisN (C1M55_11425).
Step 9: L-Histidinol => L-Histidinal. L-Histidinol + NAD+ <=> L-Histidinal + NADH + H+ (R03012, EC 1.1.1.23). Catalysed by histidinol dehydrogenase: hisD (C1M55_16995).
Step 10: L-Histidinal => L-Histidine. L-Histidinal + H2O + NAD+ <=> L-Histidine + NADH + H+ (R01163, EC 1.1.1.23). Catalysed by histidinol dehydrogenase: hisD.

Shikimate pathway, phosphoenolpyruvate + erythrose-4P => chorismate (module M00022, complete in this genome)
Step 1: Phosphoenolpyruvate + D-Erythrose 4-phosphate => 2-Dehydro-3-deoxy-D-arabino-heptonate 7-phosphate. Phosphoenolpyruvate + D-Erythrose 4-phosphate + H2O <=> 2-Dehydro-3-deoxy-D-arabino-heptonate 7-phosphate + Orthophosphate (R01826, EC 2.5.1.54). Catalysed by 3-deoxy-7-phosphoheptulonate synthase: C1M55_17615, C1M55_23645.
Step 2: 2-Dehydro-3-deoxy-D-arabino-heptonate 7-phosphate => 3-Dehydroquinate. 2-Dehydro-3-deoxy-D-arabino-heptonate 7-phosphate <=> 3-Dehydroquinate + Orthophosphate (R03083, EC 4.2.3.4). Catalysed by 3-dehydroquinate synthase: C1M55_14910.
Step 3: 3-Dehydroquinate => 3-Dehydroshikimate. 3-Dehydroquinate <=> 3-Dehydroshikimate + H2O (R03084, EC 4.2.1.10). Catalysed by 3-dehydroquinate dehydratase II: aroQ (C1M55_14915), aroQ (C1M55_18775).
Step 4: 3-Dehydroshikimate => Shikimate. Reaction R02413. No gene is listed for this step.
Step 5: Shikimate => Shikimate 3-phosphate. ATP + Shikimate <=> ADP + Shikimate 3-phosphate (R02412, EC 2.7.1.71). Catalysed by shikimate kinase: C1M55_14905.
Step 6: Shikimate 3-phosphate => 5-O-(1-Carboxyvinyl)-3-phosphoshikimate. Phosphoenolpyruvate + Shikimate 3-phosphate <=> Orthophosphate + 5-O-(1-Carboxyvinyl)-3-phosphoshikimate (R03460, EC 2.5.1.19). Catalysed by 3-phosphoshikimate 1-carboxyvinyltransferase: aroA (C1M55_11095).
Step 7: 5-O-(1-Carboxyvinyl)-3-phosphoshikimate => Chorismate. 5-O-(1-Carboxyvinyl)-3-phosphoshikimate <=> Chorismate + Orthophosphate (R01714, EC 4.2.3.5). Catalysed by chorismate synthase: C1M55_14900.

Ornithine biosynthesis, glutamate => ornithine (module M00028, complete in this genome)
Step 1: L-Glutamate => N-Acetyl-L-glutamate. Acetyl-CoA + L-Glutamate <=> CoA + N-Acetyl-L-glutamate (R00259, EC 2.3.1.1). Catalysed by amino-acid N-acetyltransferase: C1M55_13830; glutamate N-acetyltransferase / amino-acid N-acetyltransferase: C1M55_16400; N-acetylglutamate synthase: C1M55_07550.
Step 2: N-Acetyl-L-glutamate => N-Acetyl-L-glutamate 5-phosphate. ATP + N-Acetyl-L-glutamate <=> ADP + N-Acetyl-L-glutamate 5-phosphate (R02649, EC 2.7.2.8). Catalysed by acetylglutamate kinase: argB (C1M55_16395).
Step 3: N-Acetyl-L-glutamate 5-phosphate => N-Acetyl-L-glutamate 5-semialdehyde. N-Acetyl-L-glutamate 5-semialdehyde + Orthophosphate + NADP+ <=> N-Acetyl-L-glutamate 5-phosphate + NADPH + H+ (R03443, EC 1.2.1.38). Catalysed by N-acetyl-gamma-glutamyl-phosphate reductase: C1M55_16405.
Step 4: N-Acetyl-L-glutamate 5-semialdehyde => N-Acetylornithine. N-Acetylornithine + 2-Oxoglutarate <=> N-Acetyl-L-glutamate 5-semialdehyde + L-Glutamate (R02283, EC 2.6.1.11). Catalysed by acetylornithine/N-succinyldiaminopimelate aminotransferase: C1M55_16390.
Step 5: N-Acetylornithine => L-Ornithine. N-Acetylornithine + H2O <=> Acetate + L-Ornithine (R00669, EC 3.5.1.16). Catalysed by acetylornithine deacetylase: argE (C1M55_02015). Alternatively: N-Acetylornithine + L-Glutamate <=> L-Ornithine + N-Acetyl-L-glutamate (R02282, EC 2.3.1.35). Catalysed by glutamate N-acetyltransferase / amino-acid N-acetyltransferase: C1M55_16400.

Glycolysis, core module involving three-carbon compounds (module M00002, complete in this genome)
Step 1: Glycerone phosphate <=> D-Glyceraldehyde 3-phosphate. D-Glyceraldehyde 3-phosphate <=> Glycerone phosphate (R01015, EC 5.3.1.1). Catalysed by triosephosphate isomerase (TIM): C1M55_15105.
Step 2: D-Glyceraldehyde 3-phosphate <=> 3-Phospho-D-glyceroyl phosphate. D-Glyceraldehyde 3-phosphate + Orthophosphate + NAD+ <=> 3-Phospho-D-glyceroyl phosphate + NADH + H+ (R01061, EC 1.2.1.12). Catalysed by glyceraldehyde 3-phosphate dehydrogenase (phosphorylating): gap (C1M55_15095).
Step 3: 3-Phospho-D-glyceroyl phosphate <=> 3-Phospho-D-glycerate. ATP + 3-Phospho-D-glycerate <=> ADP + 3-Phospho-D-glyceroyl phosphate (R01512, EC 2.7.2.3). Catalysed by phosphoglycerate kinase: pgk (C1M55_15100).
Step 4: 3-Phospho-D-glycerate <=> 2-Phospho-D-glycerate. 2-Phospho-D-glycerate <=> 3-Phospho-D-glycerate (R01518, EC 5.4.2.11, 5.4.2.12). Catalysed by 2,3-bisphosphoglycerate-dependent phosphoglycerate mutase: gpmA (C1M55_08205); 2,3-bisphosphoglycerate-independent phosphoglycerate mutase: C1M55_11805; 2,3-bisphosphoglycerate-dependent phosphoglycerate mutase: C1M55_00350.
Step 5: 2-Phospho-D-glycerate <=> Phosphoenolpyruvate. 2-Phospho-D-glycerate <=> Phosphoenolpyruvate + H2O (R00658, EC 4.2.1.11). Catalysed by enolase 1/2/3: C1M55_21535.
Step 6: Phosphoenolpyruvate => Pyruvate. ATP + Pyruvate <=> ADP + Phosphoenolpyruvate (R00200, EC 2.7.1.40). Catalysed by pyruvate kinase: pyk (C1M55_16655).

Threonine biosynthesis, aspartate => homoserine => threonine (module M00018, complete in this genome)
Step 1: L-Aspartate => 4-Phospho-L-aspartate. Reaction R00480 (C1M55_02325), as in step 1 of module M00016.
Step 2: 4-Phospho-L-aspartate => L-Aspartate 4-semialdehyde. Reaction R02291 (C1M55_02330), as in step 2 of module M00016.
Step 3: L-Aspartate 4-semialdehyde => L-Homoserine. L-Homoserine + NAD+ <=> L-Aspartate 4-semialdehyde + NADH + H+ (R01773, EC 1.1.1.3). Catalysed by homoserine dehydrogenase: C1M55_19465. Alternatively: L-Homoserine + NADP+ <=> L-Aspartate 4-semialdehyde + NADPH + H+ (R01775, EC 1.1.1.3). Catalysed by homoserine dehydrogenase: C1M55_19465.
Step 4: L-Homoserine => O-Phospho-L-homoserine. ATP + L-Homoserine <=> ADP + O-Phospho-L-homoserine (R01771, EC 2.7.1.39). Catalysed by homoserine kinase: C1M55_19455.
Step 5: O-Phospho-L-homoserine => L-Threonine. O-Phospho-L-homoserine + H2O <=> L-Threonine + Orthophosphate (R01466, EC 4.2.3.1). Catalysed by threonine synthase: C1M55_19460.

Pentose phosphate pathway, non-oxidative phase, fructose-6P => ribose-5P (module M00007, complete in this genome)
Step 1: D-Fructose 6-phosphate + D-Glyceraldehyde 3-phosphate <=> D-Erythrose 4-phosphate + D-Xylulose 5-phosphate (R01067, EC 2.2.1.1). Catalysed by transketolase: C1M55_15180.
Step 2: D-Erythrose 4-phosphate + D-Fructose 6-phosphate <=> Sedoheptulose 7-phosphate + D-Glyceraldehyde 3-phosphate. Sedoheptulose 7-phosphate + D-Glyceraldehyde 3-phosphate <=> D-Erythrose 4-phosphate + D-Fructose 6-phosphate (R08575, EC 2.2.1.2). Catalysed by transaldolase: tal (C1M55_15175).
Step 3: Sedoheptulose 7-phosphate + D-Glyceraldehyde 3-phosphate <=> D-Ribose 5-phosphate + D-Xylulose 5-phosphate (R01641, EC 2.2.1.1). Catalysed by transketolase: C1M55_15180.
Step 4: D-Xylulose 5-phosphate <=> D-Ribulose 5-phosphate. D-Ribulose 5-phosphate <=> D-Xylulose 5-phosphate (R01529, EC 5.1.3.1). Catalysed by ribulose-phosphate 3-epimerase: rpe (C1M55_15045).
Step 5: D-Ribulose 5-phosphate <=> D-Ribose 5-phosphate. D-Ribose 5-phosphate <=> D-Ribulose 5-phosphate (R01056, EC 5.3.1.6). Catalysed by ribose 5-phosphate isomerase B: C1M55_18835.

Serine biosynthesis, glycerate-3P => serine (module M00020, complete in this genome)
Step 1: 3-Phospho-D-glycerate <=> 3-Phosphonooxypyruvate. 3-Phospho-D-glycerate + NAD+ <=> 3-Phosphonooxypyruvate + NADH + H+ (R01513, EC 1.1.1.95). Catalysed by D-3-phosphoglycerate dehydrogenase / 2-oxoglutarate reductase: C1M55_12520.
Step 2: 3-Phosphonooxypyruvate <=> O-Phospho-L-serine. O-Phospho-L-serine + 2-Oxoglutarate <=> 3-Phosphonooxypyruvate + L-Glutamate (R04173, EC 2.6.1.52). Catalysed by phosphoserine aminotransferase: C1M55_23235.
Step 3: O-Phospho-L-serine => L-Serine. O-Phospho-L-serine + H2O <=> L-Serine + Orthophosphate (R00582, EC 3.1.3.3). Catalysed by phosphoserine phosphatase: serB (C1M55_12310).

Citrate cycle, first carbon oxidation, oxaloacetate => 2-oxoglutarate (module M00010, complete in this genome)
Step 1: Oxaloacetate + Acetyl-CoA => Citrate. Citrate + CoA <=> Acetyl-CoA + H2O + Oxaloacetate (R00351, EC 2.3.3.1). Catalysed by citrate synthase: C1M55_23210, C1M55_23230, C1M55_25465.
Step 2: Citrate => Isocitrate. Citrate <=> cis-Aconitate + H2O (R01325, EC 4.2.1.3). Catalysed by aconitate hydratase: acnA (C1M55_15295). Then: Isocitrate <=> cis-Aconitate + H2O (R01900, EC 4.2.1.3). Catalysed by aconitate hydratase: acnA. Alternatively: Citrate <=> Isocitrate (R01324, EC 4.2.1.3). Catalysed by aconitate hydratase: acnA.
Step 3: Isocitrate => 2-Oxoglutarate. Isocitrate + NADP+ <=> Oxalosuccinate + NADPH + H+ (R01899, EC 1.1.1.42). Catalysed by isocitrate dehydrogenase: C1M55_10125. Then: Oxalosuccinate <=> 2-Oxoglutarate + CO2 (R00268, EC 1.1.1.42). Catalysed by isocitrate dehydrogenase: C1M55_10125. Alternatively: Isocitrate + NADP+ <=> 2-Oxoglutarate + CO2 + NADPH + H+ (R00267, EC 1.1.1.42). Catalysed by isocitrate dehydrogenase: C1M55_10125.

Proline biosynthesis, glutamate => proline (module M00015, complete in this genome)
Step 1: L-Glutamate => L-Glutamyl 5-phosphate. ATP + L-Glutamate <=> ADP + L-Glutamyl 5-phosphate (R00239, EC 2.7.2.11). Catalysed by glutamate 5-kinase: C1M55_18690.
Step 2: L-Glutamyl 5-phosphate => L-Glutamate 5-semialdehyde. L-Glutamate 5-semialdehyde + Orthophosphate + NADP+ <=> L-Glutamyl 5-phosphate + NADPH + H+ (R03313, EC 1.2.1.41). Catalysed by glutamate-5-semialdehyde dehydrogenase: C1M55_18630.
Step 3: L-Glutamate 5-semialdehyde => (S)-1-Pyrroline-5-carboxylate. L-Glutamate 5-semialdehyde <=> (S)-1-Pyrroline-5-carboxylate + H2O (R03314). Non-enzymatic.
Step 4: (S)-1-Pyrroline-5-carboxylate => L-Proline. L-Proline + NADP+ <=> (S)-1-Pyrroline-5-carboxylate + NADPH + H+ (R01251, EC 1.5.1.2). Catalysed by pyrroline-5-carboxylate reductase: C1M55_08270.

Arginine biosynthesis, ornithine => arginine (module M00844, complete in this genome)
Step 1: Carbamoyl phosphate + L-Ornithine => L-Citrulline. Carbamoyl phosphate + L-Ornithine <=> Orthophosphate + L-Citrulline (R01398, EC 2.1.3.3). Catalysed by ornithine carbamoyltransferase: argF (C1M55_16385).
Step 2: L-Citrulline + L-Aspartate => N-(L-Arginino)succinate. ATP + L-Citrulline + L-Aspartate <=> AMP + Diphosphate + N-(L-Arginino)succinate (R01954, EC 6.3.4.5). Catalysed by argininosuccinate synthase: C1M55_16375.
Step 3: N-(L-Arginino)succinate => L-Arginine + Fumarate. N-(L-Arginino)succinate <=> Fumarate + L-Arginine (R01086, EC 4.3.2.1). Catalysed by argininosuccinate lyase: argH (C1M55_16370).

Cysteine biosynthesis, serine => cysteine (module M00021, complete in this genome)
Step 1: L-Serine => O-Acetyl-L-serine. L-Serine + Acetyl-CoA <=> O-Acetyl-L-serine + CoA (R00586, EC 2.3.1.30). Catalysed by serine O-acetyltransferase: cysE (C1M55_05390).
Step 2: O-Acetyl-L-serine + Hydrogen sulfide => L-Cysteine. O-Acetyl-L-serine + Hydrogen sulfide <=> L-Cysteine + Acetate (R00897, EC 2.5.1.47). Catalysed by cysteine synthase: cysK (C1M55_05385), C1M55_08475.

Cysteine biosynthesis, homocysteine + serine => cysteine (module M00338, complete in this genome)
Step 1: L-Serine + L-Homocysteine => L-Cystathionine. L-Serine + L-Homocysteine <=> L-Cystathionine + H2O (R01290, EC 4.2.1.22). Catalysed by cystathionine beta-synthase: C1M55_21050.
Step 2: L-Cystathionine => L-Cysteine. L-Cystathionine + H2O <=> L-Cysteine + Ammonia + 2-Oxobutanoate (R01001, EC 4.4.1.1). Catalysed by cystathionine gamma-lyase: C1M55_12605.

Methionine biosynthesis, aspartate => homoserine => methionine (module M00017, partly present)
Step 1: L-Aspartate => 4-Phospho-L-aspartate. Reaction R00480 (C1M55_02325), as in step 1 of module M00016.
Step 2: 4-Phospho-L-aspartate => L-Aspartate 4-semialdehyde. Reaction R02291 (C1M55_02330), as in step 2 of module M00016.
Step 3: L-Aspartate 4-semialdehyde => L-Homoserine. Reaction R01773 (C1M55_19465), as in step 3 of module M00018. Alternatively: Reaction R01775 (C1M55_19465), as in step 3 of module M00018.
Step 4: L-Homoserine => O-Succinyl-L-homoserine. Succinyl-CoA + L-Homoserine <=> CoA + O-Succinyl-L-homoserine (R01777, EC 2.3.1.46). Catalysed by homoserine O-acetyltransferase/O-succinyltransferase: C1M55_10115.
Step 5: O-Succinyl-L-homoserine => L-Cystathionine. O-Succinyl-L-homoserine + L-Cysteine <=> L-Cystathionine + Succinate (R03260, EC 2.5.1.48). Catalysed by cystathionine gamma-synthase: C1M55_21045.
Step 6: From the product of step 3: L-Homoserine => O-Phospho-L-homoserine. Reaction R01771 (C1M55_19455), as in step 4 of module M00018.
Step 7: O-Phospho-L-homoserine => L-Cystathionine. Reaction R13363. No gene is listed for this step.
Step 8: L-Cystathionine => L-Homocysteine. Reaction R01286. No gene is listed for this step.
Step 9: L-Homocysteine => L-Methionine. 5-Methyltetrahydrofolate + L-Homocysteine <=> Tetrahydrofolate + L-Methionine (R00946, EC 2.1.1.13). Catalysed by 5-methyltetrahydrofolate--homocysteine methyltransferase: metH (C1M55_15895). Alternatively: 5-Methyltetrahydropteroyltri-L-glutamate + L-Homocysteine <=> Tetrahydropteroyltri-L-glutamate + L-Methionine (R04405, EC 2.1.1.14). Catalysed by 5-methyltetrahydropteroyltriglutamate--homocysteine methyltransferase: C1M55_07985, C1M55_23730.

Tryptophan biosynthesis, chorismate => tryptophan (module M00023, partly present)
Step 1: Chorismate => Anthranilate. Chorismate + Ammonia <=> Anthranilate + Pyruvate + H2O (R00985, EC 4.1.3.27). Catalysed by anthranilate synthase component I: C1M55_16705. Alternatively: Chorismate + L-Glutamine <=> Anthranilate + Pyruvate + L-Glutamate (R00986, EC 4.1.3.27). Catalysed by anthranilate synthase component I: C1M55_16705.
Step 2: Anthranilate => N-(5-Phospho-D-ribosyl)anthranilate. N-(5-Phospho-D-ribosyl)anthranilate + Diphosphate <=> Anthranilate + 5-Phospho-alpha-D-ribose 1-diphosphate (R01073, EC 2.4.2.18). Catalysed by anthranilate phosphoribosyltransferase: trpD (C1M55_17690).
Step 3: N-(5-Phospho-D-ribosyl)anthranilate <=> 1-(2-Carboxyphenylamino)-1-deoxy-D-ribulose 5-phosphate (R03509, EC 5.3.1.24). Catalysed by phosphoribosylanthranilate isomerase: C1M55_24655; phosphoribosyl isomerase A: C1M55_16965.
Step 4: 1-(2-Carboxyphenylamino)-1-deoxy-D-ribulose 5-phosphate => Indoleglycerol phosphate. 1-(2-Carboxyphenylamino)-1-deoxy-D-ribulose 5-phosphate <=> Indoleglycerol phosphate + CO2 + H2O (R03508, EC 4.1.1.48). Catalysed by indole-3-glycerol phosphate synthase: C1M55_16695.
Step 5: Indoleglycerol phosphate => L-Tryptophan. L-Serine + Indoleglycerol phosphate <=> L-Tryptophan + D-Glyceraldehyde 3-phosphate + H2O (R02722, EC 4.2.1.20). Catalysed by tryptophan synthase alpha chain: C1M55_16685; tryptophan synthase beta chain: trpB (C1M55_16690); tryptophan synthase beta chain: C1M55_04310.

Phenylalanine biosynthesis, chorismate => phenylpyruvate => phenylalanine (module M00024, partly present)
Step 1: Chorismate <=> Prephenate (R01715, EC 5.4.99.5). Catalysed by chorismate mutase: C1M55_22330.
Step 2: Prephenate => Phenylpyruvate. Prephenate <=> Phenylpyruvate + H2O + CO2 (R01373, EC 4.2.1.51). Catalysed by prephenate dehydratase: C1M55_00965.
Step 3: Phenylpyruvate => L-Phenylalanine. L-Phenylalanine + 2-Oxoglutarate <=> Phenylpyruvate + L-Glutamate (R00694, EC 2.6.1.1, 2.6.1.9). Catalysed by aspartate aminotransferase: C1M55_01535; histidinol-phosphate aminotransferase: hisC, C1M55_16990, C1M55_18030, C1M55_25905.

Tyrosine biosynthesis, chorismate => HPP => tyrosine (module M00025, partly present)
Step 1: Chorismate => Prephenate. Reaction R01715 (C1M55_22330), as in step 1 of module M00024.
Step 2: Prephenate => 3-(4-Hydroxyphenyl)pyruvate. Prephenate + NAD+ <=> 3-(4-Hydroxyphenyl)pyruvate + CO2 + NADH + H+ (R01728, EC 1.3.1.12). Catalysed by prephenate dehydrogenase: C1M55_01655.
Step 3: 3-(4-Hydroxyphenyl)pyruvate => L-Tyrosine. L-Tyrosine + 2-Oxoglutarate <=> 3-(4-Hydroxyphenyl)pyruvate + L-Glutamate (R00734, EC 2.6.1.1, 2.6.1.9). Catalysed by aspartate aminotransferase: C1M55_01535; histidinol-phosphate aminotransferase: hisC, C1M55_16990, C1M55_18030, C1M55_25905.

Isoleucine biosynthesis, pyruvate => 2-oxobutanoate (module M00535, partly present)
Step 1: Pyruvate => (R)-2-Methylmalate. Reaction R07399. No gene is listed for this step.
Step 2: (R)-2-Methylmalate => 2-Methylmaleate. (R)-2-Methylmalate <=> 2-Methylmaleate + H2O (R03896, EC 4.2.1.35). Catalysed by 3-isopropylmalate/(R)-2-methylmalate dehydratase large subunit: leuC (C1M55_12570); 3-isopropylmalate/(R)-2-methylmalate dehydratase small subunit: leuD (C1M55_12575).
Step 3: 2-Methylmaleate => D-erythro-3-Methylmalate. 2-Methylmaleate + H2O <=> D-erythro-3-Methylmalate (R03898, EC 4.2.1.35). Catalysed by 3-isopropylmalate/(R)-2-methylmalate dehydratase large subunit: leuC; 3-isopropylmalate/(R)-2-methylmalate dehydratase small subunit: leuD.
Step 4: D-erythro-3-Methylmalate => 2-Oxobutanoate. 2-Oxobutanoate + CO2 + NADH + H+ <=> D-erythro-3-Methylmalate + NAD+ (R00994, EC 1.1.1.85). Catalysed by 3-isopropylmalate dehydrogenase: C1M55_12525, C1M55_16570.

Formaldehyde assimilation, ribulose monophosphate pathway (module M00345, partly present)
Step 1: D-Ribulose 5-phosphate + Formaldehyde <=> D-arabino-Hex-3-ulose 6-phosphate. Reaction R05338. No gene is listed for this step.
Step 2: D-arabino-Hex-3-ulose 6-phosphate <=> D-Fructose 6-phosphate. Reaction R05339. No gene is listed for this step.
Step 3: D-Fructose 6-phosphate <=> D-Fructose 1,6-bisphosphate. ATP + D-Fructose 6-phosphate <=> ADP + D-Fructose 1,6-bisphosphate (R00756, EC 2.7.1.11). Catalysed by ATP-dependent phosphofructokinase / diphosphate-dependent phosphofructokinase: C1M55_12465.
Step 4: D-Fructose 1,6-bisphosphate <=> D-Glyceraldehyde 3-phosphate. D-Fructose 1,6-bisphosphate <=> Glycerone phosphate + D-Glyceraldehyde 3-phosphate (R01068, EC 4.1.2.13). Catalysed by fructose-bisphosphate aldolase, class II: C1M55_07165.

Further reactions
N-Acetyl-L-citrulline => L-Citrulline. N-Acetyl-L-citrulline + H2O <=> Acetate + L-Citrulline (R09107, EC 3.5.1.16). Catalysed by acetylornithine deacetylase: argE.
L-Threonine => 2-Oxobutanoate. L-Threonine <=> 2-Oxobutanoate + Ammonia (R00996, EC 4.3.1.19). Catalysed by threonine dehydratase: C1M55_09920, C1M55_17365, C1M55_21040, C1M55_27505.
L-Methionine => S-Adenosyl-L-methionine. Orthophosphate + Diphosphate + S-Adenosyl-L-methionine <=> ATP + L-Methionine + H2O (R00177, EC 2.5.1.6). Catalysed by S-adenosylmethionine synthetase: C1M55_15000.
S-Adenosyl-L-homocysteine => S-Ribosyl-L-homocysteine. S-Adenosyl-L-homocysteine + H2O <=> S-Ribosyl-L-homocysteine + Adenine (R00194, EC 3.2.2.9). Catalysed by adenosylhomocysteine nucleosidase: C1M55_12235.
L-Arogenate => L-Phenylalanine. L-Arogenate <=> L-Phenylalanine + H2O + CO2 (R00691, EC 4.2.1.51). Catalysed by prephenate dehydratase: C1M55_00965.
D-Ribose 5-phosphate => 5-Phospho-alpha-D-ribose 1-diphosphate. ATP + D-Ribose 5-phosphate <=> AMP + 5-Phospho-alpha-D-ribose 1-diphosphate (R01049, EC 2.7.6.1). Catalysed by ribose-phosphate pyrophosphokinase: C1M55_21705.
L-Aspartate 4-semialdehyde => L-2,4-Diaminobutanoate. L-Glutamate + L-Aspartate 4-semialdehyde <=> 2-Oxoglutarate + L-2,4-Diaminobutanoate (R06977, EC 2.6.1.76). Catalysed by diaminobutyrate-2-oxoglutarate transaminase: ectB (C1M55_18665).
Pyruvate => Oxaloacetate. ATP + Pyruvate + HCO3- <=> ADP + Orthophosphate + Oxaloacetate (R00344, EC 6.4.1.1). Catalysed by pyruvate carboxylase: C1M55_12655.
3-Methyl-2-oxobutanoic acid => alpha-Isopropylmalate. alpha-Isopropylmalate + CoA <=> Acetyl-CoA + 3-Methyl-2-oxobutanoic acid + H2O (R01213, EC 2.3.3.13). Catalysed by 2-isopropylmalate synthase: leuA (C1M55_02310), C1M55_05290.
alpha-Isopropylmalate => (2R,3S)-3-Isopropylmalate. (2R,3S)-3-Isopropylmalate <=> alpha-Isopropylmalate (R10170, EC 4.2.1.33). Catalysed by 3-isopropylmalate/(R)-2-methylmalate dehydratase large subunit: leuC; 3-isopropylmalate/(R)-2-methylmalate dehydratase small subunit: leuD.
(2R,3S)-3-Isopropylmalate => 4-Methyl-2-oxopentanoate. (2R,3S)-3-Isopropylmalate + NAD+ <=> 4-Methyl-2-oxopentanoate + CO2 + NADH + H+ (R10052, EC 1.1.1.85). Catalysed by 3-isopropylmalate dehydrogenase: C1M55_12525, C1M55_16570.
L-Aspartate <=> Oxaloacetate. L-Aspartate + 2-Oxoglutarate <=> Oxaloacetate + L-Glutamate (R00355, EC 2.6.1.1). Catalysed by aspartate aminotransferase: C1M55_01535.
L-Aspartate => L-Asparagine. ATP + L-Aspartate + L-Glutamine + H2O <=> AMP + Diphosphate + L-Asparagine + L-Glutamate (R00578, EC 6.3.5.4). Catalysed by asparagine synthase (glutamine-hydrolysing): asnB (C1M55_17740).
L-Glutamate => L-Glutamine. ATP + L-Glutamate + Ammonia <=> ADP + Orthophosphate + L-Glutamine (R00253, EC 6.3.1.2). Catalysed by glutamine synthetase: glnA (C1M55_17840), C1M55_17965, C1M55_19045, C1M55_25810, C1M55_30570.
L-Glutamine => L-Glutamate. 2 L-Glutamate + NADP+ <=> L-Glutamine + 2-Oxoglutarate + NADPH + H+ (R00114, EC 1.4.1.13). Catalysed by glutamate synthase (NADPH) large chain: C1M55_00265, C1M55_16665, C1M55_28925; glutamate synthase (NADPH) small chain: gltD (C1M55_00270), gltD (C1M55_16660).
L-Threonine <=> Glycine. L-Threonine <=> Glycine + Acetaldehyde (R00751, EC 4.1.2.48). Catalysed by threonine aldolase: C1M55_28665.
Glycine <=> L-Serine. 5,10-Methylenetetrahydrofolate + Glycine + H2O <=> Tetrahydrofolate + L-Serine (R00945, EC 2.1.2.1). Catalysed by glycine hydroxymethyltransferase: C1M55_19425, C1M55_20975.
L-Serine => Pyruvate. L-Serine <=> Pyruvate + Ammonia (R00220, EC 4.3.1.17, 4.3.1.19). Catalysed by L-serine dehydratase: C1M55_13045; threonine dehydratase: C1M55_09920, C1M55_17365, C1M55_21040, C1M55_27505.
2-Oxoglutarate <=> L-Glutamate. L-Alanine + 2-Oxoglutarate <=> Pyruvate + L-Glutamate (R00258, EC 2.6.1.2). Catalysed by alanine-synthesizing transaminase: C1M55_05195, C1M55_06745.
(S)-1-Pyrroline-5-carboxylate => L-Proline. L-Proline + NAD+ <=> (S)-1-Pyrroline-5-carboxylate + NADH + H+ (R01248, EC 1.5.1.2). Catalysed by pyrroline-5-carboxylate reductase: C1M55_08270.
O-Phospho-L-serine => L-Cysteine. O-Phospho-L-serine + Hydrogen sulfide <=> L-Cysteine + Orthophosphate (R07274, EC 2.5.1.47). Catalysed by cysteine synthase: cysK, C1M55_08475.
L-Histidinol => L-Histidine. L-Histidinol + 2 NAD+ + H2O <=> L-Histidine + 2 NADH + 2 H+ (R01158, EC 1.1.1.23). Catalysed by histidinol dehydrogenase: hisD.
L-Leucine <=> 4-Methyl-2-oxopentanoate. L-Leucine + 2-Oxoglutarate <=> 4-Methyl-2-oxopentanoate + L-Glutamate (R01090, EC 2.6.1.42). Catalysed by branched-chain amino acid aminotransferase: C1M55_17790.

Modules complete in this genome
Valine/isoleucine biosynthesis, pyruvate => valine / 2-oxobutanoate => isoleucine (M00019)
Serine biosynthesis, glycerate-3P => serine (M00020)
Cysteine biosynthesis, serine => cysteine (M00021)
Shikimate pathway, phosphoenolpyruvate + erythrose-4P => chorismate (M00022)
Histidine biosynthesis, PRPP => histidine (M00026)
Ornithine biosynthesis, glutamate => ornithine (M00028)
Ectoine biosynthesis, aspartate => ectoine (M00033)
Cysteine biosynthesis, homocysteine + serine => cysteine (M00338)
Citrate cycle, first carbon oxidation, oxaloacetate => 2-oxoglutarate (M00010)
Glycolysis, core module involving three-carbon compounds (M00002)
PRPP biosynthesis, ribose-5P => PRPP (M00005)
Pentose phosphate pathway, non-oxidative phase, fructose-6P => ribose-5P (M00007)
Proline biosynthesis, glutamate => proline (M00015)
Lysine biosynthesis, succinyl-DAP pathway, aspartate => lysine (M00016)
Threonine biosynthesis, aspartate => homoserine => threonine (M00018)
Isoleucine biosynthesis, threonine => 2-oxobutanoate => isoleucine (M00570)
Leucine biosynthesis, 2-oxoisovalerate => 2-oxoisocaproate (M00432)
Arginine biosynthesis, ornithine => arginine (M00844)
